L-valine degradation I in Ectocarpus
Subsystem of 16bestgem Ectocarpus sp6 SP, a genome-scale metabolic model of Ectocarpus. It holds 6 reactions and 28 genes.

reaction | equation | compartment | EC | gene rule | PMID
3-hydroxy-2-methylpropanoyl-CoA hydrolase | (S)-3-hydroxy-isobutanoyl-CoA + H2O → (S)-3-hydroxy-isobutanoate + H+ + coenzyme A | cytosol | - | (Ecto_sp6_S_contig17_4875_1) or (Ecto_sp6_S_contig85_17662_1) or (Ecto_sp6_S_contig21_6495_1) or (Ecto_sp6_S_contig154_4260_1) or (Ecto_sp6_S_contig96_18648_1) or (Ecto_sp6_S_contig45_12471_1) or (Ecto_sp6_S_contig4_11383_1) or (Ecto_sp6_S_contig3_9032_1) or (Ecto_sp6_S_contig80_17285_1) or (Ecto_sp6_S_contig101_808_1) | -
3-HYDROXYISOBUTYRATE-DEHYDROGENASE-RXN | (S)-3-hydroxy-isobutanoate + NAD+ → H+ + NADH + (S)-methylmalonate-semialdehyde | cytosol | - | (Ecto_sp6_S_contig81_17392_1) or (Ecto_sp6_S_contig1_229_1) or (Ecto_sp6_S_contig21_6634_1) or (Ecto_sp6_S_contig39_11111_1) or (Ecto_sp6_S_contig28_8466_1) or (Ecto_sp6_S_contig21_6628_1) | -
RXN-11213 | H2O + (S)-methylmalonate-semialdehyde + coenzyme A + NAD+ → hydrogencarbonate + NADH + H+ + propanoyl-CoA | cytosol | - | (Ecto_sp6_S_contig34_10106_1) or (Ecto_sp6_S_contig74_16497_1) or (Ecto_sp6_S_contig119_1922_1) or (Ecto_sp6_S_contig372_10826_1) | -
L-Valine:2-oxoglutarate aminotransferase | L-valine + 2-oxoglutarate ⇌ L-glutamate + 3-methyl-2-oxobutanoate | cytosol | - | (Ecto_sp6_S_contig20_6206_1) or (Ecto_sp6_S_contig20_6203_1) or (Ecto_sp6_S_contig2_6024_1) or (Ecto_sp6_S_contig20_6207_1) or (Ecto_sp6_S_contig20_6206_1 and Ecto_sp6_S_contig20_6203_1) | -
3-Methyl-2-oxobutanoate:NAD+ oxidoreductase | 3-methyl-2-oxobutanoate + coenzyme A + NAD+ → isobutanoyl-CoA + CO2 + NADH | cytosol | - | (Ecto_sp6_S_contig48_12848_1) or (Ecto_sp6_S_contig48_12849_1) or (Ecto_sp6_S_contig178_5120_1) | -
isobutyryl-CoA dehydrogenase | isobutanoyl-CoA + an oxidized electron-transfer flavoprotein + H+ → methylacrylyl-CoA + a reduced electron-transfer flavoprotein | cytosol | - | Ecto_sp6_S_contig21_6574_1 | -

Genes: Ecto_sp6_S_contig48_12848_1, Ecto_sp6_S_contig48_12849_1, Ecto_sp6_S_contig178_5120_1, Ecto_sp6_S_contig81_17392_1, Ecto_sp6_S_contig1_229_1, Ecto_sp6_S_contig21_6634_1, Ecto_sp6_S_contig39_11111_1, Ecto_sp6_S_contig28_8466_1, Ecto_sp6_S_contig21_6628_1, Ecto_sp6_S_contig17_4875_1, Ecto_sp6_S_contig85_17662_1, Ecto_sp6_S_contig21_6495_1, Ecto_sp6_S_contig154_4260_1, Ecto_sp6_S_contig96_18648_1, Ecto_sp6_S_contig45_12471_1, Ecto_sp6_S_contig4_11383_1, Ecto_sp6_S_contig3_9032_1, Ecto_sp6_S_contig80_17285_1, Ecto_sp6_S_contig101_808_1, Ecto_sp6_S_contig20_6206_1, Ecto_sp6_S_contig20_6203_1, Ecto_sp6_S_contig2_6024_1, Ecto_sp6_S_contig20_6207_1, Ecto_sp6_S_contig21_6574_1, Ecto_sp6_S_contig34_10106_1, Ecto_sp6_S_contig74_16497_1, Ecto_sp6_S_contig119_1922_1, Ecto_sp6_S_contig372_10826_1